biotin biosynthesis I in an organism or community that the file does not name
Subsystem of bin2_IDBA_re-assembly_contigs.fa_assembly.RAST.mdl (vicru93/Community-scale-metabolic-modelling-in-AD), a genome-scale metabolic model of an organism or community that the file does not name. It holds 7 reactions and 7 genes.
The model file names no subsystems; reactions are grouped by the subsystem or pathway that their identifiers have in BiGG, VMH, KEGG or MetaCyc, so a group may be only a fragment of its pathway.

reaction | equation | compartment | EC | gene rule | PMID
3-oxo-glutaryl-[acp] methyl ester synthase | Malonyl-acyl-carrierprotein- + Malonyl-acp-methyl-ester <=> CO2 + ACP + 3-Ketoglutaryl-ACP-methyl-ester | cytosol | - | bin2_IDBA_re-assembly_contigs.fa_assembly.RAST.CDS.1322_mRNA and bin2_IDBA_re-assembly_contigs.fa_assembly.RAST.CDS.1322 | -
3-oxo-glutaryl-[acp] methyl ester reductase | NADPH + H+ + 3-Ketoglutaryl-ACP-methyl-ester <=> NADP + 3-Hydroxyglutaryl-ACP-methyl-ester | cytosol | 1.1.1.100 | bin2_IDBA_re-assembly_contigs.fa_assembly.RAST.CDS.1324 | -
RXN-11477 | 3-Hydroxyglutaryl-ACP-methyl-ester => H2O + Enoylglutaryl-ACP-methyl-esters | cytosol | 4.2.1.59 | bin2_IDBA_re-assembly_contigs.fa_assembly.RAST.CDS.2691 and bin2_IDBA_re-assembly_contigs.fa_assembly.RAST.CDS.2691_mRNA | -
RXN-11478 | NADPH + H+ + Enoylglutaryl-ACP-methyl-esters <=> NADP + Glutaryl-ACP-methyl-esters | cytosol | 1.3.1.10 | bin2_IDBA_re-assembly_contigs.fa_assembly.RAST.CDS.2882_mRNA and bin2_IDBA_re-assembly_contigs.fa_assembly.RAST.CDS.2882 | -
3-oxo-pimeloyl-[acp] methyl ester reductase | NADPH + H+ + 3-Ketopimeloyl-ACP-methyl-esters <=> NADP + 3-hydroxypimeloyl-ACP-methyl-esters | cytosol | 1.1.1.100 | bin2_IDBA_re-assembly_contigs.fa_assembly.RAST.CDS.1324 | -
RXN-11481 | 3-hydroxypimeloyl-ACP-methyl-esters => H2O + Enoylpimeloyl-ACP-methyl-esters | cytosol | 4.2.1.59 | bin2_IDBA_re-assembly_contigs.fa_assembly.RAST.CDS.2691 and bin2_IDBA_re-assembly_contigs.fa_assembly.RAST.CDS.2691_mRNA | -
RXN-11482 | NADPH + H+ + Enoylpimeloyl-ACP-methyl-esters <=> NADP + O-[S-(6-methoxycarbonylhexanoyl)pantetheine-4'-phosphoryl]-L-serine(1-) residue | cytosol | 1.3.1.10 | bin2_IDBA_re-assembly_contigs.fa_assembly.RAST.CDS.2882_mRNA and bin2_IDBA_re-assembly_contigs.fa_assembly.RAST.CDS.2882 | -